# Monobactam biosynthesis - Paraburkholderia phytofirmans OLGA172
KEGG pathway buz00261
Organism: Paraburkholderia phytofirmans OLGA172 (Prokaryotes > Bacteria > Betaproteobacteria > Paraburkholderia)
Genes are placed on KEGG's reference pathway by orthology. The organism may not use every step.
Class: Metabolism > Biosynthesis of other secondary metabolites

[Reactions]
* L-Aspartate => 4-Phospho-L-aspartate. ATP + L-Aspartate <=> ADP + 4-Phospho-L-aspartate (R00480, EC 2.7.2.4). Catalysed by aspartate kinase: AYM40_12990.
* Sulfate => Adenylyl sulfate. ATP + Sulfate <=> Diphosphate + Adenylyl sulfate (R00529, EC 2.7.7.4). Catalysed by sulfate adenylyltransferase subunit 1: AYM40_03665; sulfate adenylyltransferase subunit 2: AYM40_03660.
* Pyruvate + L-Aspartate 4-semialdehyde => (2S,4S)-4-Hydroxy-2,3,4,5-tetrahydrodipicolinate. L-Aspartate 4-semialdehyde + Pyruvate <=> (2S,4S)-4-Hydroxy-2,3,4,5-tetrahydrodipicolinate + H2O (R10147, EC 4.3.3.7). Catalysed by 4-hydroxy-tetrahydrodipicolinate synthase: AYM40_13210, AYM40_06790.
* (2S,4S)-4-Hydroxy-2,3,4,5-tetrahydrodipicolinate => 2,3,4,5-Tetrahydrodipicolinate. 2,3,4,5-Tetrahydrodipicolinate + NAD+ + H2O <=> (2S,4S)-4-Hydroxy-2,3,4,5-tetrahydrodipicolinate + NADH + H+ (R04198, EC 1.17.1.8). Catalysed by 4-hydroxy-tetrahydrodipicolinate reductase: AYM40_17630.
* (2S,4S)-4-Hydroxy-2,3,4,5-tetrahydrodipicolinate => 2,3,4,5-Tetrahydrodipicolinate. 2,3,4,5-Tetrahydrodipicolinate + NADP+ + H2O <=> (2S,4S)-4-Hydroxy-2,3,4,5-tetrahydrodipicolinate + NADPH + H+ (R04199, EC 1.17.1.8). Catalysed by 4-hydroxy-tetrahydrodipicolinate reductase: AYM40_17630.

[Other genes on the map]
* AYM40_22140: aspartate-semialdehyde dehydrogenase [K00133; EC 1.2.1.11]
